reconC (resendislab/Modeling_Heterogeneity_Cancer_Metabolism_MICOM): Exchange and demand reactions
Organism: Homo sapiens
4 reactions.

Boundary reactions, cytoplasm, leaves the system: Biomass: total.

Boundary reactions, extracellular space, both ways: fumarate(2-); 5'-xanthylate(2-).

Boundary reactions, cytoplasm, enters the system: other component of biomass.